EMBL GEMs Parabacteroides johnsonii CL02T12C29: Glycine and Serine Metabolism
Organism: Parabacteroides johnsonii CL02T12C29
10 reactions and 9 genes.
The model file names no subsystems; reactions are grouped by the subsystem or pathway that their identifiers have in BiGG, VMH, KEGG or MetaCyc, so a group may be only a fragment of its pathway.

- NADP+ + D-Serine <-> 2-Aminomalonate semialdehyde + H+ + NADPH in the cytosol. D-serine dehydrogenase, encoded by WP_008155546.1.
- NADP+ + L-Serine <-> 2-Aminomalonate semialdehyde + H+ + NADPH in the cytosol. L-serine dehydrogenase (EC 1.1.1.276), encoded by WP_008155546.1.
- ATP + (R)-Glycerate -> D-Glycerate 2-phosphate + ADP + H+ in the cytosol. Glycerate kinase (EC 2.7.1.31), encoded by WP_008158295.1.
- 3-Phospho-D-glycerate + NAD+ -> 3-Phosphohydroxypyruvate + H+ + NADH in the cytosol. Phosphoglycerate dehydrogenase (EC 1.1.1.95), encoded by WP_008150728.1.
- 3-Phosphohydroxypyruvate + L-Glutamate -> 2-Oxoglutarate + O-Phospho-L-serine in the cytosol. Phosphoserine transaminase (EC 2.6.1.52), encoded by WP_008150730.1.
- H2O + O-Phospho-L-serine -> Phosphate + L-Serine in the cytosol. Phosphoserine phosphatase (L-serine) (EC 3.1.3.3), encoded by WP_008157714.1.
- L-Serine + 5,6,7,8-Tetrahydrofolate <-> Glycine + H2O + 5,10-Methylenetetrahydrofolate in the cytosol. Glycine hydroxymethyltransferase, reversible (EC 2.1.2.1), encoded by WP_008157671.1.
- Acetyl-CoA + Glycine <-> L-2-Amino-3-oxobutanoate + CoA in the cytosol. Glycine C-acetyltransferase (EC 2.3.1.37), encoded by WP_008145747.1 or WP_008150418.1.
- L-Serine -> Ammonium + Pyruvate in the cytosol. L-serine deaminase (EC 4.3.1.19), encoded by WP_008158041.1.
- D-Serine -> Ammonium + Pyruvate in the cytosol. D-serine deaminase (EC 4.3.1.18), encoded by WP_008158041.1.